Pentose and glucuronate interconversions in Yersinia pestis
Subsystem of 632.0 (lanl/friendlyNets), a genome-scale metabolic model of Yersinia pestis. It holds 22 reactions and 22 genes.
The model file names no subsystems; reactions are grouped by the subsystem or pathway that their identifiers have in BiGG, VMH, KEGG or MetaCyc, so a group may be only a fragment of its pathway.

- NAD + D-Lyxitol ⇌ NADH + D-Lyxulose + H+ in the cytosol. D-arabinitol:NAD 4-oxidoreductase (EC 1.1.1.11), encoded by AJJ42060.1.
- Xylitol + NAD ⇌ NADH + H+ + D-Lyxulose in the cytosol. Xylitol:NAD+ 2-oxidoreductase (D-xylulose-forming) (EC 1.1.1.9), encoded by AJJ38495.1.
- ATP + D-Lyxulose → D-Xylulose5-phosphate + ADP + H+ in the cytosol. ATP:D-xylulose 5-phosphotransferase (EC 2.7.1.17), encoded by AJJ40816.1.
- L-ribulose-5-phosphate ⇌ D-Xylulose5-phosphate in the cytosol. L-ribulose-5-phosphate 4-epimerase (EC 5.1.3.4), encoded by AJJ40961.1 or AJJ41821.1.
- Xylose ⇌ D-Lyxulose in the cytosol. D-xylose aldose-ketose-isomerase (EC 5.3.1.5), encoded by AJJ41996.1.
- D-Ribulose + ATP → ADP + H+ + D-Ribulose5-phosphate in the cytosol. ATP:D-ribulose 5-phosphotransferase (EC 2.7.1.16, 2.7.1.47), encoded by AJJ39972.1.
- 5-Dehydro-4-deoxy-D-glucuronate ⇌ 2,5-Diketo-3-deoxy-D-gluconate in the cytosol. 5-Dehydro-4-deoxy-D-glucuronate ketol-isomerase (EC 5.3.1.17), encoded by AJJ42018.1.
- 2-keto-3-deoxygluconate + NAD ⇌ NADH + H+ + 2,5-Diketo-3-deoxy-D-gluconate in the cytosol. 2-Dehydro-3-deoxy-D-gluconate:NAD+ 5-oxidoreductase (EC 1.1.1.125, 1.1.1.127), encoded by AJJ41949.1 or AJJ39160.1.
- L-Arabinose ⇌ L-Ribulose in the cytosol. L-Arabinose aldose-ketose-isomerase (EC 5.3.1.4), encoded by AJJ41196.1.
- ATP + L-Ribulose → ADP + H+ + L-ribulose-5-phosphate in the cytosol. ATP:L-ribulose 5-phosphotransferase (EC 2.7.1.16), encoded by AJJ39972.1.
- L-ribulose-5-phosphate ⇌ L-Xylulose 5-phosphate in the cytosol. L-ribulose-5-phosphate 3-epimerase (EC 5.-.-.-, 5.1.3.1, 5.1.3.22), encoded by AJJ38839.1.
- UTP + Glucose-1-phosphate → PPi + UDP-glucose in the cytosol. UTP:alpha-D-glucose-1-phosphate uridylyltransferase (EC 2.7.7.9), encoded by AJJ42185.1 or AJJ41948.1.
- UDP-glucose + H2O + 2 NAD ⇌ UDPglucuronate + 2 NADH + 3 H+ in the cytosol. UDP-glucose:NAD+ 6-oxidoreductase (EC 1.1.1.22), encoded by AJJ39199.1.
- D-Galacturonate ⇌ D-Tagaturonate in the cytosol. D-Galacturonate aldose-ketose-isomerase (EC 5.3.1.12), encoded by AJJ38997.1.
- D-Altronate + NAD ⇌ NADH + H+ + D-Tagaturonate in the cytosol. D-Altronate:NAD+ 3-oxidoreductase (EC 1.1.1.58), encoded by AJJ40969.1.
- galacturonate ⇌ D-Tagaturonate in the cytosol. D-Galacturonate aldose-ketose-isomerase (EC 5.3.1.12), encoded by AJJ38997.1.
- L-Lyxulose + ATP → L-Xylulose 1-phosphate + ADP + H+ in the cytosol. ATP:L-xylulose 1-phosphotransferase (EC 2.7.1.5), encoded by AJJ39415.1.
- D-Altronate → H2O + 2-keto-3-deoxygluconate in the cytosol. D-altronate hydro-lyase (2-dehydro-3-deoxy-D-gluconate-forming) (EC 4.2.1.7), encoded by AJJ39366.1.
- D-Mannonate + NAD ⇌ D-Fructuronate + NADH + H+ in the cytosol. D-Mannonate:NAD+ 5-oxidoreductase (EC 1.1.1.57), encoded by AJJ41672.1.
- Glucuronate ⇌ D-Fructuronate in the cytosol. D-glucuronate aldose-ketose-isomerase (EC 5.3.1.12), encoded by AJJ38997.1.
- D-Mannonate → H2O + 2-keto-3-deoxygluconate in the cytosol. D-mannonate hydro-lyase (EC 4.2.1.8), encoded by AJJ41156.1.
- L-Lyxulose ⇌ L-Lyxose in the cytosol. L-lyxose aldose-ketose-isomerase (EC 5.3.1.-), encoded by AJJ38954.1.